A KEGG organism pathway
Organism: Mycteria americana (wood stork) (Eukaryotes > Animals > Birds > other Neoaves)
The steps and any description are KEGG's general ones. This genome's genes are matched to them by orthology.
Only part of this genome's gene assignments is listed here.

## Reaction sequence 1
(1) alpha-D-Glucose => alpha-D-Glucose 6-phosphate. ATP + alpha-D-Glucose <=> ADP + alpha-D-Glucose 6-phosphate (R01786, EC 2.7.1.1, 2.7.1.2). Catalysed by hexokinase: HK1 (142411438), 142411439, HK3 (142413603), HK2 (142420151); glucokinase: GCK (142420161). Alternatively: alpha-D-Glucose + ADP <=> alpha-D-Glucose 6-phosphate + AMP (R09085, EC 2.7.1.147). Catalysed by ADP-dependent glucokinase: ADPGK (142411545).
(2) alpha-D-Glucose 6-phosphate <=> D-Fructose 6-phosphate (R13199, EC 5.3.1.9). Catalysed by glucose-6-phosphate isomerase: GPI (142413995).
(3) D-Fructose 6-phosphate => D-Fructose 1,6-bisphosphate. ATP + D-Fructose 6-phosphate <=> ADP + D-Fructose 1,6-bisphosphate (R00756, EC 2.7.1.11). Catalysed by 6-phosphofructokinase 1: PFKP (142405302), PFKL (142412423), PFKM (142421091).
(4) D-Fructose 1,6-bisphosphate <=> Glycerone phosphate + D-Glyceraldehyde 3-phosphate (R01068, EC 4.1.2.13). Catalysed by fructose-bisphosphate aldolase, class I: ALDOC (142417315), ALDOB (142422013).
(5) Glycerone phosphate <=> D-Glyceraldehyde 3-phosphate. D-Glyceraldehyde 3-phosphate <=> Glycerone phosphate (R01015, EC 5.3.1.1). Catalysed by triosephosphate isomerase (TIM): TPI1 (142414020).
(6) D-Glyceraldehyde 3-phosphate <=> 3-Phospho-D-glyceroyl phosphate. D-Glyceraldehyde 3-phosphate + Orthophosphate + NAD+ <=> 3-Phospho-D-glyceroyl phosphate + NADH + H+ (R01061, EC 1.2.1.12). Catalysed by glyceraldehyde 3-phosphate dehydrogenase (phosphorylating): GAPDH (142414278).
(7) 3-Phospho-D-glyceroyl phosphate <=> 3-Phospho-D-glycerate. ATP + 3-Phospho-D-glycerate <=> ADP + 3-Phospho-D-glyceroyl phosphate (R01512, EC 2.7.2.3). Catalysed by phosphoglycerate kinase: PGK1 (142415028).
(8) 3-Phospho-D-glycerate <=> 2-Phospho-D-glycerate. 2-Phospho-D-glycerate <=> 3-Phospho-D-glycerate (R01518, EC 5.4.2.11). Catalysed by 2,3-bisphosphoglycerate-dependent phosphoglycerate mutase: PGAM1 (142411208).
(9) 2-Phospho-D-glycerate <=> Phosphoenolpyruvate. 2-Phospho-D-glycerate <=> Phosphoenolpyruvate + H2O (R00658, EC 4.2.1.11). Catalysed by enolase 1/2/3: ENO2 (142413943), ENO1 (142418646); enolase 4: ENO4 (142411128).
(10) Phosphoenolpyruvate => Pyruvate. ATP + Pyruvate <=> ADP + Phosphoenolpyruvate (R00200, EC 2.7.1.40). Catalysed by pyruvate kinase: PKM (142411543).

## Reaction sequence 2
(1) beta-D-Glucose 6-phosphate => D-Glucono-1,5-lactone 6-phosphate. beta-D-Glucose 6-phosphate + NADP+ <=> D-Glucono-1,5-lactone 6-phosphate + NADPH + H+ (R02736, EC 1.1.1.363, 1.1.1.49). Catalysed by hexose-6-phosphate dehydrogenase: H6PD (142418426).
(2) D-Glucono-1,5-lactone 6-phosphate => 6-Phospho-D-gluconate. D-Glucono-1,5-lactone 6-phosphate + H2O <=> 6-Phospho-D-gluconate (R02035, EC 3.1.1.31). Catalysed by 6-phosphogluconolactonase: PGLS (142421309); hexose-6-phosphate dehydrogenase: H6PD.
(3) 6-Phospho-D-gluconate => D-Ribulose 5-phosphate. 6-Phospho-D-gluconate + NADP+ <=> D-Ribulose 5-phosphate + CO2 + NADPH + H+ (R01528, EC 1.1.1.44). Catalysed by 6-phosphogluconate dehydrogenase: PGD (142418662). Alternatively: 6-Phospho-D-gluconate + NAD+ <=> D-Ribulose 5-phosphate + CO2 + NADH + H+ (R10221, EC 1.1.1.343). Catalysed by 6-phosphogluconate dehydrogenase: PGD.
(4) D-Ribulose 5-phosphate <=> D-Xylulose 5-phosphate (R01529, EC 5.1.3.1). Catalysed by ribulose-phosphate 3-epimerase: RPE (142414803).
(5) From the product of step 3: D-Ribulose 5-phosphate <=> D-Ribose 5-phosphate. D-Ribose 5-phosphate <=> D-Ribulose 5-phosphate (R01056, EC 5.3.1.6). Catalysed by ribose 5-phosphate isomerase A: RPIA (142408849).
(6) D-Ribose 5-phosphate + D-Xylulose 5-phosphate <=> Sedoheptulose 7-phosphate + D-Glyceraldehyde 3-phosphate. Sedoheptulose 7-phosphate + D-Glyceraldehyde 3-phosphate <=> D-Ribose 5-phosphate + D-Xylulose 5-phosphate (R01641, EC 2.2.1.1). Catalysed by transketolase: TKT (142415426).
(7) Sedoheptulose 7-phosphate + D-Glyceraldehyde 3-phosphate <=> D-Erythrose 4-phosphate + D-Fructose 6-phosphate (R08575, EC 2.2.1.2). Catalysed by transaldolase: TALDO1 (142409972).
(8) D-Erythrose 4-phosphate + D-Xylulose 5-phosphate <=> D-Fructose 6-phosphate + D-Glyceraldehyde 3-phosphate. D-Fructose 6-phosphate + D-Glyceraldehyde 3-phosphate <=> D-Erythrose 4-phosphate + D-Xylulose 5-phosphate (R01067, EC 2.2.1.1). Catalysed by transketolase: TKT.
(9) D-Fructose 6-phosphate <=> alpha-D-Glucose 6-phosphate. Reaction R13199 (GPI), as in step 2 of reaction sequence 1.
(10) alpha-D-Glucose 6-phosphate <=> beta-D-Glucose 6-phosphate (R02739, EC 5.3.1.9). Catalysed by glucose-6-phosphate isomerase: GPI.

## Reaction sequence 3
(1) Acetyl-CoA + Oxaloacetate <=> Citrate. Citrate + CoA <=> Acetyl-CoA + H2O + Oxaloacetate (R00351, EC 2.3.3.1). Catalysed by citrate synthase: CS (142421022).
(2) Citrate => Isocitrate. Citrate <=> cis-Aconitate + H2O (R01325, EC 4.2.1.3). Catalysed by aconitate hydratase: ACO2 (142408930), ACO1 (142421765). Then: Isocitrate <=> cis-Aconitate + H2O (R01900, EC 4.2.1.3). Catalysed by aconitate hydratase: ACO2, ACO1. Alternatively: Citrate <=> Isocitrate (R01324, EC 4.2.1.3). Catalysed by aconitate hydratase: ACO2, ACO1.
(3) Isocitrate => 2-Oxoglutarate. Isocitrate + NADP+ <=> Oxalosuccinate + NADPH + H+ (R01899, EC 1.1.1.42). Catalysed by isocitrate dehydrogenase: IDH2 (142411885), IDH1 (142414342). Then: Oxalosuccinate <=> 2-Oxoglutarate + CO2 (R00268, EC 1.1.1.42). Catalysed by isocitrate dehydrogenase: IDH2, IDH1. Alternatively: Isocitrate + NADP+ <=> 2-Oxoglutarate + CO2 + NADPH + H+ (R00267, EC 1.1.1.42). Catalysed by isocitrate dehydrogenase: IDH2, IDH1. Alternatively: Isocitrate + NAD+ <=> 2-Oxoglutarate + CO2 + NADH + H+ (R00709, EC 1.1.1.41). Catalysed by isocitrate dehydrogenase (NAD+): IDH3G (142404110), IDH3B (142408802), IDH3A (142411606).
(4) 2-Oxoglutarate + Enzyme N6-(lipoyl)lysine => [Dihydrolipoyllysine-residue succinyltransferase] S-succinyldihydrolipoyllysine. 2-Oxoglutarate + Thiamin diphosphate <=> 3-Carboxy-1-hydroxypropyl-ThPP + CO2 (R00621, EC 1.2.4.2). Catalysed by 2-oxoglutarate dehydrogenase E1 component: OGDHL (142410951), OGDH (142420189). Then: 3-Carboxy-1-hydroxypropyl-ThPP + Enzyme N6-(lipoyl)lysine <=> [Dihydrolipoyllysine-residue succinyltransferase] S-succinyldihydrolipoyllysine + Thiamin diphosphate (R03316, EC 1.2.4.2). Catalysed by 2-oxoglutarate dehydrogenase E1 component: OGDHL, OGDH. Alternatively: 2-Oxoglutarate + Enzyme N6-(lipoyl)lysine <=> [Dihydrolipoyllysine-residue succinyltransferase] S-succinyldihydrolipoyllysine + CO2 (R01700, EC 1.2.4.2). Catalysed by 2-oxoglutarate dehydrogenase E1 component: OGDHL, OGDH.
(5) [Dihydrolipoyllysine-residue succinyltransferase] S-succinyldihydrolipoyllysine => Succinyl-CoA + Enzyme N6-(dihydrolipoyl)lysine. Succinyl-CoA + Enzyme N6-(dihydrolipoyl)lysine <=> CoA + [Dihydrolipoyllysine-residue succinyltransferase] S-succinyldihydrolipoyllysine (R02570, EC 2.3.1.61). Catalysed by 2-oxoglutarate dehydrogenase E2 component (dihydrolipoamide succinyltransferase): DLST (142410544).
(6) Enzyme N6-(dihydrolipoyl)lysine => Enzyme N6-(lipoyl)lysine. Enzyme N6-(dihydrolipoyl)lysine + NAD+ <=> Enzyme N6-(lipoyl)lysine + NADH + H+ (R07618, EC 1.8.1.4). Catalysed by dihydrolipoyl dehydrogenase: DLD (142404965).
(7) Succinyl-CoA <=> Succinate. GTP + Succinate + CoA <=> GDP + Orthophosphate + Succinyl-CoA (R00432, EC 6.2.1.4). Catalysed by succinyl-CoA synthetase alpha subunit: SUCLG1 (142408848); succinyl-CoA synthetase beta subunit: SUCLA2 (142403279), SUCLG2 (142415551). Alternatively: ITP + Succinate + CoA <=> IDP + Orthophosphate + Succinyl-CoA (R00727, EC 6.2.1.4). Catalysed by succinyl-CoA synthetase alpha subunit: SUCLG1; succinyl-CoA synthetase beta subunit: SUCLA2, SUCLG2.
(8) Succinate <=> Fumarate. Quinone + Succinate <=> Hydroquinone + Fumarate (R02164, EC 1.3.5.1). Catalysed by succinate dehydrogenase (ubiquinone) flavoprotein subunit: SDHA (142405942); succinate dehydrogenase (ubiquinone) iron-sulfur subunit: SDHB (142418482); succinate dehydrogenase (ubiquinone) cytochrome b560 subunit: SDHC (142420767); succinate dehydrogenase (ubiquinone) membrane anchor subunit: SDHD (142418888).
(9) Fumarate <=> (S)-Malate. (S)-Malate <=> Fumarate + H2O (R01082, EC 4.2.1.2). Catalysed by fumarate hydratase, class II: FH (142405945).
(10) (S)-Malate <=> Oxaloacetate. (S)-Malate + NAD+ <=> Oxaloacetate + NADH + H+ (R00342, EC 1.1.1.37). Catalysed by malate dehydrogenase: MDH1 (142407374); malate dehydrogenase: MDH2 (142417358).

## Reaction sequence 4
(1) Glycine + Lipoylprotein <=> [Protein]-S8-aminomethyldihydrolipoyllysine + CO2 (R03425, EC 1.4.4.2). Catalysed by glycine cleavage system P protein (glycine dehydrogenase): GLDC (142421939).
(2) [Protein]-S8-aminomethyldihydrolipoyllysine + Tetrahydrofolate <=> Dihydrolipoylprotein + 5,10-Methylenetetrahydrofolate + Ammonia (R04125, EC 2.1.2.10). Catalysed by glycine cleavage system T protein (aminomethyltransferase): AMT (142415423).
(3) Dihydrolipoylprotein => Lipoylprotein. Dihydrolipoylprotein + NAD+ <=> Lipoylprotein + NADH + H+ (R03815, EC 1.8.1.4). Catalysed by dihydrolipoyl dehydrogenase: DLD.
(4) From the substrate of step 2: Glycine + Tetrahydrofolate => Ammonia + 5,10-Methylenetetrahydrofolate. Glycine + Tetrahydrofolate + NAD+ <=> 5,10-Methylenetetrahydrofolate + Ammonia + CO2 + NADH + H+ (R01221, EC 1.4.1.27). Catalysed by glycine cleavage system P protein (glycine dehydrogenase): GLDC; dihydrolipoyl dehydrogenase: DLD; glycine cleavage system T protein (aminomethyltransferase): AMT; glycine cleavage system H protein: GCSH (142414040).

## Reaction sequence 5
(1) 3-Phospho-D-glycerate => 3-Phosphonooxypyruvate. 3-Phospho-D-glycerate + NAD+ <=> 3-Phosphonooxypyruvate + NADH + H+ (R01513, EC 1.1.1.95). Catalysed by D-3-phosphoglycerate dehydrogenase / 2-oxoglutarate reductase: PHGDH (142412582).
(2) 3-Phosphonooxypyruvate => O-Phospho-L-serine. O-Phospho-L-serine + 2-Oxoglutarate <=> 3-Phosphonooxypyruvate + L-Glutamate (R04173, EC 2.6.1.52). Catalysed by phosphoserine aminotransferase: PSAT1 (142421573).
(3) O-Phospho-L-serine => L-Serine. O-Phospho-L-serine + H2O <=> L-Serine + Orthophosphate (R00582, EC 3.1.3.3). Catalysed by phosphoserine phosphatase: PSPH (142417479).

## Reaction sequence 6 (genes listed for only part of it)
(1) D-Ribulose 1,5-bisphosphate => 2-Phosphoglycolate + 3-Phospho-D-glycerate. Reaction R03140.
(2) 2-Phosphoglycolate => Glycolate. 2-Phosphoglycolate + H2O <=> Glycolate + Orthophosphate (R01334, EC 3.1.3.18). Catalysed by phosphoglycolate phosphatase: PGP (142416038).
(3) Glycolate + Oxygen <=> Glyoxylate + Hydrogen peroxide (R00475, EC 1.1.3.15). Catalysed by (S)-2-hydroxy-acid oxidase: HAO2 (142404785), HAO1 (142407847).
(4) Hydrogen peroxide => Oxygen. 2 Hydrogen peroxide <=> Oxygen + 2 H2O (R00009, EC 1.11.1.6). Catalysed by catalase: CAT (142410076).
(5) From the product of step 3: Glyoxylate + L-Glutamate => 2-Oxoglutarate + Glycine. Glycine + 2-Oxoglutarate <=> Glyoxylate + L-Glutamate (R00372, EC 2.6.1.44). Catalysed by alanine-glyoxylate transaminase / (R)-3-amino-2-methylpropionate-pyruvate transaminase: AGXT2 (142421786); alanine-glyoxylate transaminase / serine-glyoxylate transaminase / serine-pyruvate transaminase: AGXT (142413087).
* Alternative to step 5: Glyoxylate => Glycine. L-Alanine + Glyoxylate <=> Pyruvate + Glycine (R00369, EC 2.6.1.44). Catalysed by alanine-glyoxylate transaminase / (R)-3-amino-2-methylpropionate-pyruvate transaminase: AGXT2; alanine-glyoxylate transaminase / serine-glyoxylate transaminase / serine-pyruvate transaminase: AGXT.
(6) Glycine => L-Serine. 5,10-Methylenetetrahydrofolate + Glycine + H2O <=> Tetrahydrofolate + L-Serine (R00945, EC 2.1.2.1). Catalysed by glycine hydroxymethyltransferase: SHMT1 (142416223), SHMT2 (142421071).
(7) L-Serine + Glyoxylate <=> Hydroxypyruvate + Glycine (R00588, EC 2.6.1.45). Catalysed by alanine-glyoxylate transaminase / serine-glyoxylate transaminase / serine-pyruvate transaminase: AGXT.
(8) Hydroxypyruvate => D-Glycerate. Reaction R01388 or R01392.
(9) D-Glycerate => 3-Phospho-D-glycerate. Reaction R01514.
(10) From the product of step 7: Glycine => Ammonia. Reaction R01221 (GLDC, DLD, AMT, GCSH), as in step 4 of reaction sequence 4.

## Reaction sequence 7 (genes listed for only part of it)
(1) Propanoyl-CoA => Propenoyl-CoA. Electron-transferring flavoprotein + Propanoyl-CoA <=> Reduced electron-transferring flavoprotein + Propenoyl-CoA (R04432, EC 1.3.8.1). Catalysed by butyryl-CoA dehydrogenase: ACADS (142416436). Alternatively: Propanoyl-CoA + Oxygen <=> Propenoyl-CoA + Hydrogen peroxide (R12356, EC 1.3.3.6). Catalysed by acyl-CoA oxidase: ACOX3 (142408919), ACOX1 (142417951).
(2) Propenoyl-CoA => 3-Hydroxypropionyl-CoA. 3-Hydroxypropionyl-CoA <=> Propenoyl-CoA + H2O (R03045, EC 4.2.1.17). Catalysed by enoyl-CoA hydratase: ECHS1 (142411496).
(3) 3-Hydroxypropionyl-CoA => 3-Hydroxypropanoate. 3-Hydroxypropanoate + CoA <=> 3-Hydroxypropionyl-CoA + H2O (R03158, EC 3.1.2.4). Catalysed by 3-hydroxyisobutyryl-CoA hydrolase: HIBCH (142414782).
(4) 3-Hydroxypropanoate => 3-Oxopropanoate. Reaction R01608.
(5) 3-Oxopropanoate => Acetyl-CoA. 3-Oxopropanoate + CoA + NAD+ <=> Acetyl-CoA + CO2 + NADH + H+ (R00705, EC 1.2.1.18, 1.2.1.27). Catalysed by malonate-semialdehyde dehydrogenase (acetylating) / methylmalonate-semialdehyde dehydrogenase: ALDH6A1 (142410511). Alternatively: 3-Oxopropanoate + CoA + NADP+ <=> Acetyl-CoA + CO2 + NADPH + H+ (R00706, EC 1.2.1.18). Catalysed by malonate-semialdehyde dehydrogenase (acetylating) / methylmalonate-semialdehyde dehydrogenase: ALDH6A1.

## Reaction sequence 8 (genes listed for only part of it)
(1) Phosphoenolpyruvate => Oxaloacetate. Reaction R00345.
(2) Oxaloacetate <=> L-Aspartate. L-Aspartate + 2-Oxoglutarate <=> Oxaloacetate + L-Glutamate (R00355, EC 2.6.1.1). Catalysed by aspartate aminotransferase, cytoplasmic: GOT1 (142411223); aspartate aminotransferase, mitochondrial: GOT2 (142413837).
(3) L-Aspartate <=> Oxaloacetate. Reaction R00355 (GOT1, GOT2), as in step 2 of reaction sequence 8.
(4) Oxaloacetate <=> (S)-Malate. Reaction R00342 (MDH1, MDH2), as in step 10 of reaction sequence 3.
(5) (S)-Malate <=> Pyruvate. (S)-Malate + NAD+ <=> Pyruvate + CO2 + NADH + H+ (R00214, EC 1.1.1.38). Catalysed by malate dehydrogenase (oxaloacetate-decarboxylating): ME2 (142402997).
(6) Pyruvate <=> L-Alanine. L-Alanine + 2-Oxoglutarate <=> Pyruvate + L-Glutamate (R00258, EC 2.6.1.2). Catalysed by alanine transaminase: GPT2 (142413941).
(7) L-Alanine <=> Pyruvate. Reaction R00258 (GPT2), as in step 6 of reaction sequence 8.
(8) Pyruvate => Phosphoenolpyruvate. Reaction R00206.

## Reaction sequence 9 (genes listed for only part of it)
(1) Propanoyl-CoA => (S)-Methylmalonyl-CoA. ATP + Propanoyl-CoA + HCO3- <=> ADP + Orthophosphate + (S)-Methylmalonyl-CoA (R01859, EC 6.4.1.3). Catalysed by propionyl-CoA carboxylase alpha subunit: PCCA (142421581); propionyl-CoA carboxylase beta subunit: PCCB (142412398).
(2) (S)-Methylmalonyl-CoA => (R)-Methylmalonyl-CoA. Reaction R02765.
(3) (R)-Methylmalonyl-CoA <=> Succinyl-CoA (R00833, EC 5.4.99.2). Catalysed by methylmalonyl-CoA mutase: MMUT (142407957).

## Further reactions
* Crotonoyl-CoA <=> (S)-3-Hydroxybutanoyl-CoA. (S)-3-Hydroxybutanoyl-CoA <=> Crotonoyl-CoA + H2O (R03026, EC 4.2.1.17). Catalysed by enoyl-CoA hydratase: ECHS1.
* Acetoacetyl-CoA <=> Acetyl-CoA. 2 Acetyl-CoA <=> CoA + Acetoacetyl-CoA (R00238, EC 2.3.1.9). Catalysed by acetyl-CoA C-acetyltransferase: ACAT1 (142404322), ACAT2 (142408491).
* D-Erythrose 4-phosphate + Glycerone phosphate => Sedoheptulose 1,7-bisphosphate. Sedoheptulose 1,7-bisphosphate <=> Glycerone phosphate + D-Erythrose 4-phosphate (R01829, EC 4.1.2.13). Catalysed by fructose-bisphosphate aldolase, class I: ALDOC, ALDOB.
* D-Glycerate => 2-Phospho-D-glycerate. D-Glycerate + ATP <=> 2-Phospho-D-glycerate + ADP (R08572, EC 2.7.1.165). Catalysed by glycerate 2-kinase: GLYCTK (142415482).
* Acetate => Acetyl-CoA. ATP + Acetate + CoA <=> AMP + Diphosphate + Acetyl-CoA (R00235, EC 6.2.1.1). Catalysed by acetyl-CoA synthetase: ACSS1 (142407308), 142410521, ACSS2 (142416842).
* Glycerone => Glycerone phosphate. ATP + Glycerone <=> ADP + Glycerone phosphate (R01011, EC 2.7.1.29). Catalysed by triose/dihydroxyacetone kinase / FAD-AMP lyase (cyclizing): TKFC (142409998).
* (S)-Malate <=> Pyruvate + CO2. (S)-Malate + NADP+ <=> Pyruvate + CO2 + NADPH + H+ (R00216, EC 1.1.1.40). Catalysed by malate dehydrogenase (oxaloacetate-decarboxylating)(NADP+): ME3 (142404395), ME1 (142408157).
* D-Ribose 5-phosphate <=> 5-Phospho-alpha-D-ribose 1-diphosphate. ATP + D-Ribose 5-phosphate <=> AMP + 5-Phospho-alpha-D-ribose 1-diphosphate (R01049, EC 2.7.6.1). Catalysed by ribose-phosphate pyrophosphokinase: PRPS2 (142404903), PRPS1 (142414955).
* 2-Oxoglutarate <=> L-Glutamate. L-Glutamate + NADP+ + H2O <=> 2-Oxoglutarate + Ammonia + NADPH + H+ (R00248, EC 1.4.1.3). Catalysed by glutamate dehydrogenase (NAD(P)+): GLUD1 (142411385), 142413610.
* Pyruvate => Acetyl-CoA. Pyruvate + CoA + NAD+ <=> Acetyl-CoA + CO2 + NADH + H+ (R00209, EC 1.2.1.104). Catalysed by pyruvate dehydrogenase E1 component subunit alpha: PDHA1 (142418965); pyruvate dehydrogenase E1 component subunit beta: PDHB (142415705); dihydrolipoyl dehydrogenase: DLD; pyruvate dehydrogenase E2 component (dihydrolipoyllysine-residue acetyltransferase): DLAT (142418885).
* Butanoyl-CoA => Crotonoyl-CoA. Butanoyl-CoA + FAD <=> FADH2 + Crotonoyl-CoA (R01175, EC 1.3.3.6, 1.3.8.1). Catalysed by acyl-CoA oxidase: ACOX3, ACOX1; butyryl-CoA dehydrogenase: ACADS.
* 2-Oxoglutarate => Succinyl-CoA. 2-Oxoglutarate + CoA + NAD+ <=> Succinyl-CoA + CO2 + NADH + H+ (R08549, EC 1.2.1.105). Catalysed by 2-oxoglutarate dehydrogenase E1 component: OGDHL, OGDH; dihydrolipoyl dehydrogenase: DLD; 2-oxoglutarate dehydrogenase E2 component (dihydrolipoamide succinyltransferase): DLST.
* alpha-D-Glucose 6-phosphate <=> beta-D-Fructose 6-phosphate (R02740, EC 5.3.1.9). Catalysed by glucose-6-phosphate isomerase: GPI.
* L-Serine => Ammonia + Pyruvate. L-Serine <=> Pyruvate + Ammonia (R00220, EC 4.3.1.17, 4.3.1.19). Catalysed by threonine dehydratase: 142411361; L-serine/L-threonine ammonia-lyase: SDSL (142416633).
* Ammonia => Carbamoyl phosphate. 2 ATP + Ammonia + CO2 + H2O <=> 2 ADP + Orthophosphate + Carbamoyl phosphate (R00149, EC 6.3.4.16). Catalysed by carbamoyl-phosphate synthase (ammonia): CPS1 (142414374).
* D-Gluconic acid => 6-Phospho-D-gluconate. ATP + D-Gluconic acid <=> ADP + 6-Phospho-D-gluconate (R01737, EC 2.7.1.12). Catalysed by gluconokinase: IDNK (142421715).
* Formaldehyde => Formate. S-Formylglutathione + H2O <=> Formate + Glutathione (R00527, EC 3.1.2.12). Catalysed by S-formylglutathione hydrolase: ESD (142403204).
* Formaldehyde => Formate. S-(Hydroxymethyl)glutathione + NAD+ <=> S-Formylglutathione + NADH + H+ (R06983, EC 1.1.1.284). Catalysed by S-(hydroxymethyl)glutathione dehydrogenase / alcohol dehydrogenase: 142409289.

This pathway is Carbon metabolism - Mycteria americana (wood stork).
KEGG pathway mame01200
Class: Pathway map

Carbon metabolism is the most basic aspect of life. This map presents an overall view of central carbon metabolism, where the number of carbons is shown for each compound denoted by a circle, excluding a cofactor (CoA, CoM, THF, or THMPT) that is replaced by an asterisk. The map contains carbon utilization pathways of glycolysis (map00010), pentose phosphate pathway (map00030), and citrate cycle (map00020), and six known carbon fixation pathways (map00710 and map00720) as well as some pathways of methane metabolism (map00680). The six carbon fixation pathways are: (1) reductive pentose phosphate cycle (Calvin cycle) in plants and cyanobacteria that perform oxygenic photosynthesis, (2) reductive citrate cycle in photosynthetic green sulfur bacteria and some chemolithoautotrophs, (3) 3-hydroxypropionate bi-cycle in photosynthetic green nonsulfur bacteria, two variants of 4-hydroxybutyrate pathways in Crenarchaeota called (4) hydroxypropionate-hydroxybutyrate cycle and (5) dicarboxylate-hydroxybutyrate cycle, and (6) reductive acetyl-CoA pathway in methanogenic bacteria.

## Modules complete in this genome
* Serine biosynthesis, glycerate-3P => serine (M00020)
* Citrate cycle, first carbon oxidation, oxaloacetate => 2-oxoglutarate (M00010)
* Citrate cycle, second carbon oxidation, 2-oxoglutarate => oxaloacetate (M00011)
* Glycolysis, core module involving three-carbon compounds (M00002)
* Pentose phosphate pathway (Pentose phosphate cycle) (M00004)
* PRPP biosynthesis, ribose-5P => PRPP (M00005)
* Pentose phosphate pathway, oxidative phase, glucose-6P => ribulose-5P (M00006)
* Glycolysis (Embden-Meyerhof pathway), glucose => pyruvate (M00001)
* Pentose phosphate pathway, non-oxidative phase, fructose-6P => ribose-5P (M00007)
* Citrate cycle (TCA cycle, Krebs cycle) (M00009)
* Glycine cleavage system (M00621)
* Pyruvate oxidation, pyruvate => acetyl-CoA (M00307)
